# Sphingolipid metabolism - Bifidobacterium breve UCC2003
KEGG pathway bbru00600
Organism: Bifidobacterium breve UCC2003 (Prokaryotes > Bacteria > Actinomycetota > Bifidobacterium)
Projected from a reference pathway through KEGG orthologs, so not all of it need apply to this organism.
Class: Metabolism > Lipid metabolism

Reactions
  Digalactosylceramide => Galactosylceramide. Digalactosylceramide + H2O <=> Galactosylceramide + D-Galactose (R04019, EC 3.2.1.22). Catalysed by alpha-galactosidase: aga (Bbr_1869).
  Glucosylceramide => N-Acylsphingosine. Glucosylceramide + H2O <=> D-Glucose + N-Acylsphingosine (R01498, EC 3.2.1.45). Catalysed by glucosylceramidase: Bbr_0306.
  Lactosylceramide => Glucosylceramide. Lactosylceramide + H2O <=> Glucosylceramide + D-Galactose (R03355, EC 3.2.1.23). Catalysed by beta-galactosidase: lacZ1 (Bbr_0010), lacZ6 (Bbr_1552).
  GM4 => Galactosylceramide. Galactosylceramide + N-Acetylneuraminate <=> GM4 + H2O (R04018, EC 3.2.1.18). Catalysed by sialidase-1: Bbr_0171.
  alpha-D-Galactosyl-(1->4)-beta-D-galactosyl-(1->4)-beta-D-glucosyl-(1<->1)-ceramide => Lactosylceramide. alpha-D-Galactosyl-(1->4)-beta-D-galactosyl-(1->4)-beta-D-glucosyl-(1<->1)-ceramide + H2O <=> D-Galactose + Lactosylceramide (R03618, EC 3.2.1.22). Catalysed by alpha-galactosidase: aga.
  GM3 => Lactosylceramide. Lactosylceramide + N-Acetylneuraminate <=> GM3 + H2O (R03491, EC 3.2.1.18). Catalysed by sialidase-1: Bbr_0171.
  D-Glucosylsphingosine => Sphingosine. D-Glucosylsphingosine + H2O <=> D-Glucose + Sphingosine (R13178, EC 3.2.1.45). Catalysed by glucosylceramidase: Bbr_0306.
